Alanine and aspartate metabolism in Leuconostoc mesenteroides subsp mesenteroides J18
Subsystem of AGORA2 Leuconostoc mesenteroides subsp mesenteroides J18, a genome-scale metabolic model of Leuconostoc mesenteroides subsp mesenteroides J18, version 2.01. It holds 8 reactions and 12 genes.
Reactions are grouped by the subsystem they have in other AGORA2 strains.

- L-alanine <=> D-alanine in the cytoplasm. Alanine Racemase (EC 5.1.1.1), encoded by 1107880.3.365.peg or 1107880.3.1572.peg or 1107880.3.1685.peg.
- 2 D-alanine + ATP => ADP + D-Alanyl-D-alanine + H+ + phosphate in the cytoplasm. D-alanine--D-alanine ligase (EC 6.3.2.4), no gene assigned.
- N(omega)-(L-Arginino)succinate <=> L-arginine + Fumarate in the cytoplasm. Argininosuccinate Lyase (EC 4.3.2.1), encoded by 1107880.3.1222_25.peg or 1107880.3.1289_26.peg.
- L-aspartate + ATP + L-citrulline => AMP + N(omega)-(L-Arginino)succinate + H+ + Diphosphate in the cytoplasm. Argininosuccinate Synthase (EC 6.3.4.5), encoded by 1107880.3.1290_23.peg.
- L-aspartate + ATP + L-glutamine + H2O => AMP + L-asparagine + L-glutamate + H+ + Diphosphate in the cytoplasm. Asparagine Synthase (Glutamine-Hydrolysing) (EC 6.3.5.4), no gene assigned.
- L-asparagine + H2O => L-aspartate + Ammonium in the cytoplasm. L-Asparagine Amidohydrolase / Cyanoamino Acid Metabolism / Nitrogen Metabolism Ec:3.5.1.1 Ec:3.5.1.38, encoded by 1107880.3.720_15.peg.
- L-aspartate => Fumarate + Ammonium in the cytoplasm. L-aspartase (EC 4.3.1.1), encoded by WP_010292838.1 or MI1_RS00705.
- 2-Oxoglutarate + L-aspartate <=> L-glutamate + Oxaloacetate in the cytoplasm. Aspartate Transaminase (EC 2.6.1.1), encoded by 1107880.3.1209.peg or 1107880.3.1214.peg or 1107880.3.1640.peg.

Genes: 1107880.3.365.peg, 1107880.3.1572.peg, 1107880.3.1685.peg, 1107880.3.1222_25.peg, 1107880.3.1289_26.peg, 1107880.3.1290_23.peg, WP_010292838.1, MI1_RS00705, 1107880.3.1209.peg, 1107880.3.1214.peg, 1107880.3.1640.peg, 1107880.3.720_15.peg